One subsystem of Mus musculus (alejandrocs98/masters-thesis), a genome-scale metabolic model of Mus musculus: 452 reactions and 54 genes (part 2 of 3).

133. Cytidine facilated transport in mitochondria
   Cytidine [cytoplasm] ⇌ Cytidine [mitochondrion]
   Genes: Slc29a1

134. Lipid, flip-flop intracellular transport
   All Trans Decaprenyl Diphosphate [cytoplasm] ⇌ All Trans Decaprenyl Diphosphate [mitochondrion]

135. Deoyguanosine transport in mitochondria
   Deoxyguanosine [cytoplasm] ⇌ Deoxyguanosine [mitochondrion]

136. Dihydrofolate reversible mitochondrial transport
   7,8-Dihydrofolate [cytoplasm] ⇌ 7,8-Dihydrofolate [mitochondrion]

137. D lactate transport  mitochondrial
   H+ [cytoplasm] + (R)-Lactate [cytoplasm] ⇌ H+ [mitochondrion] + (R)-Lactate [mitochondrion]
   Genes: Slc16a1

138. Dimethylglycine transport via diffusion (cytosol to mitochondria)
   N,N-Dimethylglycine [cytoplasm] ⇌ N,N-Dimethylglycine [mitochondrion]

139. DATP transport via ADP antiport
   ADP [mitochondrion] + Deoxyadenosine Triphosphate [cytoplasm] → ADP [cytoplasm] + Deoxyadenosine Triphosphate [mitochondrion]
   Genes: Slc25a19

140. DATP transport via ATP antiport
   ATP [mitochondrion] + Deoxyadenosine Triphosphate [cytoplasm] → ATP [cytoplasm] + Deoxyadenosine Triphosphate [mitochondrion]
   Genes: Slc25a19

141. DUTP transport via ADP antiport
   ADP [mitochondrion] + Deoxyuridine-5'-Triphosphate [cytoplasm] → ADP [cytoplasm] + Deoxyuridine-5'-Triphosphate [mitochondrion]
   Genes: Slc25a19

142. DUTP transport via ATP antiport
   ATP [mitochondrion] + Deoxyuridine-5'-Triphosphate [cytoplasm] → ATP [cytoplasm] + Deoxyuridine-5'-Triphosphate [mitochondrion]
   Genes: Slc25a19

143. DTTP transport via ATP antiport
   ATP [mitochondrion] + Deoxythymidine-5'-Triphosphate [cytoplasm] → ATP [cytoplasm] + Deoxythymidine-5'-Triphosphate [mitochondrion]
   Genes: Slc25a19

144. DTTP transport via ADP antiport
   ADP [mitochondrion] + Deoxythymidine-5'-Triphosphate [cytoplasm] → ADP [cytoplasm] + Deoxythymidine-5'-Triphosphate [mitochondrion]
   Genes: Slc25a19

145. DCTP transport via ADP antiport
   ADP [mitochondrion] + Deoxycytidine-5'-Triphosphate [cytoplasm] → ADP [cytoplasm] + Deoxycytidine-5'-Triphosphate [mitochondrion]
   Genes: Slc25a19

146. DCTP transport via ATP antiport
   ATP [mitochondrion] + Deoxycytidine-5'-Triphosphate [cytoplasm] → ATP [cytoplasm] + Deoxycytidine-5'-Triphosphate [mitochondrion]
   Genes: Slc25a19

147. DGTP transport via ATP antiport
   ATP [mitochondrion] + Deoxyguanosine-5'-Triphosphate [cytoplasm] → ATP [cytoplasm] + Deoxyguanosine-5'-Triphosphate [mitochondrion]
   Genes: Slc25a19

148. DGTP transport via ADP antiport
   ADP [mitochondrion] + Deoxyguanosine-5'-Triphosphate [cytoplasm] → ADP [cytoplasm] + Deoxyguanosine-5'-Triphosphate [mitochondrion]
   Genes: Slc25a19

149. Formaldehyde transport via diffusion (mitochondrial)
   Formaldehyde [mitochondrion] ⇌ Formaldehyde [cytoplasm]

150. Iron (II) transport
   Iron (Fe2+) [cytoplasm] + H+ [cytoplasm] → Iron (Fe2+) [mitochondrion] + H+ [mitochondrion]

151. Formate mitochondrial transport
   Formate [mitochondrion] ⇌ Formate [cytoplasm]

152. L-glutamine transport via electroneutral transporter
   L-Glutamine [cytoplasm] → L-Glutamine [mitochondrion]

153. Glyoxylate transport, mitochondrial
   Glyoxylate [cytoplasm] ⇌ Glyoxylate [mitochondrion]

154. Glycine betaine transport via diffusion (mitochondria to cytosol)
   Glycine Betaine [mitochondrion] ⇌ Glycine Betaine [cytoplasm]

155. Glycerol 3 phosphate shuttle
   Glycerol 3-Phosphate [cytoplasm] → Glycerol 3-Phosphate [mitochondrion]

156. Glycerol transport
   Glycerol [cytoplasm] ⇌ Glycerol [mitochondrion]

157. Glycine passive transport to mitochondria
   Glycine [cytoplasm] ⇌ Glycine [mitochondrion]

158. Hydrogen peroxide transport via diffusion, mitochondria
   Hydrogen Peroxide [cytoplasm] → Hydrogen Peroxide [mitochondrion]

159. H2O transport  mitochondrial
   H2O [cytoplasm] ⇌ H2O [mitochondrion]
   Genes: Aqp8

160. Hydroxymethylglutaryl CoA reversible mitochondrial transport
   Hydroxymethylglutaryl Coenzyme A [cytoplasm] ⇌ Hydroxymethylglutaryl Coenzyme A [mitochondrion]

161. Isoleucine transport from mitochondria to cytosol
   L-Isoleucine [mitochondrion] ⇌ L-Isoleucine [cytoplasm]

162. Leucine mitochondrial transport
   L-Leucine [cytoplasm] ⇌ L-Leucine [mitochondrion]

163. L-lactate transport via diffusion (cytosol to mitochondria)
   (S)-Lactate [cytoplasm] → (S)-Lactate [mitochondrion]
   Genes: Aqp9

164. L lactate transport  mitochondrial
   H+ [cytoplasm] + (S)-Lactate [cytoplasm] → H+ [mitochondrion] + (S)-Lactate [mitochondrion]
   Genes: Slc16a1

165. N-acetyl-L-aspartate transport (mitochondria to cytosol)
   N-Acetyl-L-Aspartate [mitochondrion] → N-Acetyl-L-Aspartate [cytoplasm]

166. Superoxide anion transport via diffusion (mitochondria)
   Superoxide [cytoplasm] ⇌ Superoxide [mitochondrion]

167. O2 transport  diffusion
   Oxygen [cytoplasm] ⇌ Oxygen [mitochondrion]

168. Octanoyl-CoA transport, diffusion
   Octanoyl Coenzyme A (N-C8:0 Coenzyme A) [cytoplasm] → Octanoyl Coenzyme A (N-C8:0 Coenzyme A) [mitochondrion]

169. Phosphatidylcholine flippase
   ATP [cytoplasm] + H2O [cytoplasm] + Phosphatidylcholine [mitochondrion] → ADP [cytoplasm] + H+ [cytoplasm] + Phosphatidylcholine [cytoplasm] + Orthophosphate [cytoplasm]
   Genes: Atp10a

170. Phosphatidylethanolamine scramblase
   Phosphatidylethanolamine [cytoplasm] ⇌ Phosphatidylethanolamine [mitochondrion]

171. Phosphatidylethanolamine flippase
   ATP [cytoplasm] + H2O [cytoplasm] + Phosphatidylethanolamine [cytoplasm] → ADP [cytoplasm] + H+ [cytoplasm] + Phosphatidylethanolamine [mitochondrion] + Orthophosphate [cytoplasm]
   Genes: Atp8a1 or Atp10a

172. Protoheme transport (mitochondria)
   Protoheme [mitochondrion] ⇌ Protoheme [cytoplasm]

173. Propanoate transport, mitochondria
   Propionate [cytoplasm] → Propionate [mitochondrion]

174. Pregnenolone intracellular transport
   Pregnenolone [cytoplasm] ⇌ Pregnenolone [mitochondrion]

175. L proline transport  mitochondrial
   L-Proline [cytoplasm] → L-Proline [mitochondrion]

176. Phosphatidylserine flippase
   ATP [cytoplasm] + H2O [cytoplasm] + Phosphatidylserine [cytoplasm] → ADP [cytoplasm] + H+ [cytoplasm] + Orthophosphate [cytoplasm] + Phosphatidylserine [mitochondrion]
   Genes: Atp8a1 or Atp10a

177. Pyruvate mitochondrial transport via proton symport
   H+ [cytoplasm] + Pyruvate [cytoplasm] → H+ [mitochondrion] + Pyruvate [mitochondrion]
   Genes: Slc16a1

178. Sarcosine transport (mitochondrial)
   Sarcosine [cytoplasm] → Sarcosine [mitochondrion]

179. Thiocyanate transport via diffusion (mitochondrial)
   Thiocyanate [mitochondrion] → Thiocyanate [cytoplasm]

180. 5,6,7,8-Tetrahydrofolate transport, diffusion, mitochondrial
   5,6,7,8-Tetrahydrofolate [cytoplasm] ⇌ 5,6,7,8-Tetrahydrofolate [mitochondrion]

181. Thiamine monophosphate transport, mitochondrial
   H2O [mitochondrion] + Thiamin Monophosphate [cytoplasm] ⇌ H2O [cytoplasm] + Thiamin Monophosphate [mitochondrion]

182. Thiamine diphosphate transport in via anion antiport, mitochondria
   2 H2O [mitochondrion] + Thiamine Diphosphate [cytoplasm] → 2 H2O [cytoplasm] + Thiamine Diphosphate [mitochondrion]

183. Thiamine transport in via proton symport, mitochondrial
   H+ [cytoplasm] + Thiamin [cytoplasm] → H+ [mitochondrion] + Thiamin [mitochondrion]

184. Thymd transport
   Thymidine [cytoplasm] ⇌ Thymidine [mitochondrion]
   Genes: Slc29a1

185. Valine reversible mitochondrial transport
   L-Valine [cytoplasm] ⇌ L-Valine [mitochondrion]

186. 27 hydroxy cholesterol transport
   27-Hydroxycholesterol [endoplasmic_reticulum] ⇌ 27-Hydroxycholesterol [mitochondrion]

187. Transport of 26-Hydroxycholesterol, Intracellular
   27-Hydroxycholesterol [mitochondrion] ⇌ 27-Hydroxycholesterol [cytoplasm]

188. Lipid, flip-flop intracellular transport
   5Beta-Cholestane-3Alpha,7Alpha-Diol [cytoplasm] ⇌ 5Beta-Cholestane-3Alpha,7Alpha-Diol [mitochondrion]

189. Lipid, flip-flop intracellular transport
   5Beta-Cholestane-3Alpha,7Alpha,12Alpha-Triol [cytoplasm] ⇌ 5Beta-Cholestane-3Alpha,7Alpha,12Alpha-Triol [mitochondrion]

190. Mitochondrial Carrier (MC) TCDB:2.A.29.2.2
   Malonate [cytoplasm] + Orthophosphate [mitochondrion] ⇌ Malonate [mitochondrion] + Orthophosphate [cytoplasm]
   Genes: Slc25a10

191. Mitochondrial Carrier (MC) TCDB:2.A.29.2.2
   Malonate [cytoplasm] + Sulfate [mitochondrion] ⇌ Malonate [mitochondrion] + Sulfate [cytoplasm]
   Genes: Slc25a10

192. Mitochondrial Carrier (MC) TCDB:2.A.29.2.2
   Malonate [cytoplasm] + Sulfite [mitochondrion] ⇌ Malonate [mitochondrion] + Sulfite [cytoplasm]
   Genes: Slc25a10

193. Fumarate:sulfite antiport, mitochondrial
   Fumarate [cytoplasm] + Sulfite [mitochondrion] ⇌ Fumarate [mitochondrion] + Sulfite [cytoplasm]
   Genes: Slc25a10

194. Fumarate:sulfate antiport, mitochondrial
   Fumarate [cytoplasm] + Sulfate [mitochondrion] ⇌ Fumarate [mitochondrion] + Sulfate [cytoplasm]
   Genes: Slc25a10

195. Fumarate transport, mitochondrial
   Fumarate [cytoplasm] + Orthophosphate [mitochondrion] ⇌ Fumarate [mitochondrion] + Orthophosphate [cytoplasm]
   Genes: Slc25a10

196. Fumarate:thiosulfate antiport, mitochondrial
   Fumarate [cytoplasm] + Thiosulfate [mitochondrion] ⇌ Fumarate [mitochondrion] + Thiosulfate [cytoplasm]
   Genes: Slc25a10

197. Succinate fumarate transport  mitochondrial
   Fumarate [mitochondrion] + Succinate [cytoplasm] ⇌ Fumarate [cytoplasm] + Succinate [mitochondrion]
   Genes: Slc25a10

198. Mitochondrial Carrier (MC) TCDB:2.A.29.2.2
   Fumarate [cytoplasm] + (S)-Malate [mitochondrion] ⇌ Fumarate [mitochondrion] + (S)-Malate [cytoplasm]
   Genes: Slc25a10

199. Dicarboxylate/tricarboxylate carrier (mal:akg), mitochondrial
   2-Oxoglutarate [mitochondrion] + (S)-Malate [cytoplasm] ⇌ 2-Oxoglutarate [cytoplasm] + (S)-Malate [mitochondrion]
   Genes: Slc25a11 or Slc25a10

200. Mitochondrial Carrier (MC) TCDB:2.A.29.2.2
   2-Oxoglutarate [cytoplasm] + Succinate [mitochondrion] ⇌ 2-Oxoglutarate [mitochondrion] + Succinate [cytoplasm]
   Genes: Slc25a10

201. Dicarboxylate/tricarboxylate carrier (akg:cit), mitochondrial
   2-Oxoglutarate [cytoplasm] + Citrate [mitochondrion] ⇌ 2-Oxoglutarate [mitochondrion] + Citrate [cytoplasm]
   Genes: Slc25a1

202. Mitochondrial Carrier (MC) TCDB:2.A.29.7.2
   Cis-Aconitate [mitochondrion] + 2-Oxoglutarate [cytoplasm] ⇌ Cis-Aconitate [cytoplasm] + 2-Oxoglutarate [mitochondrion]
   Genes: Slc25a1

203. Mitochondrial Carrier (MC) TCDB:2.A.29.7.2
   Cis-Aconitate [cytoplasm] + Citrate [mitochondrion] ⇌ Cis-Aconitate [mitochondrion] + Citrate [cytoplasm]
   Genes: Slc25a1

204. Mitochondrial Carrier (MC) TCDB:2.A.29.7.2
   Cis-Aconitate [cytoplasm] + Isocitric Acid [mitochondrion] ⇌ Cis-Aconitate [mitochondrion] + Isocitric Acid [cytoplasm]
   Genes: Slc25a1

205. Mitochondrial Carrier (MC) TCDB:2.A.29.7.2
   Cis-Aconitate [mitochondrion] + Succinate [cytoplasm] ⇌ Cis-Aconitate [cytoplasm] + Succinate [mitochondrion]
   Genes: Slc25a1

206. Mitochondrial Carrier (MC) TCDB:2.A.29.7.2
   Cis-Aconitate [mitochondrion] + (S)-Malate [cytoplasm] ⇌ Cis-Aconitate [cytoplasm] + (S)-Malate [mitochondrion]
   Genes: Slc25a1

207. Mitochondrial Carrier (MC) TCDB:2.A.29.7.2
   Cis-Aconitate [mitochondrion] + Oxalate [cytoplasm] ⇌ Cis-Aconitate [cytoplasm] + Oxalate [mitochondrion]
   Genes: Slc25a1

208. Mitochondrial Carrier (MC) TCDB:2.A.29.7.2
   Cis-Aconitate [cytoplasm] + 2-Oxoglutarate [mitochondrion] + H+ [cytoplasm] → Cis-Aconitate [mitochondrion] + 2-Oxoglutarate [cytoplasm] + H+ [mitochondrion]
   Genes: Slc25a1

209. Mitochondrial Carrier (MC) TCDB:2.A.29.7.2
   Cis-Aconitate [mitochondrion] + Phosphoenolpyruvate [cytoplasm] → Cis-Aconitate [cytoplasm] + Phosphoenolpyruvate [mitochondrion]
   Genes: Slc25a1

210. Mitochondrial Carrier (MC) TCDB:2.A.29.7.2
   Cis-Aconitate [cytoplasm] + H+ [cytoplasm] + Succinate [mitochondrion] → Cis-Aconitate [mitochondrion] + H+ [mitochondrion] + Succinate [cytoplasm]
   Genes: Slc25a1

211. Succinate transport  mitochondrial
   Orthophosphate [mitochondrion] + Succinate [cytoplasm] ⇌ Orthophosphate [cytoplasm] + Succinate [mitochondrion]
   Genes: Slc25a10

212. Mitochondrial Carrier (MC) TCDB:2.A.29.2.2
   Sulfate [mitochondrion] + Succinate [cytoplasm] ⇌ Sulfate [cytoplasm] + Succinate [mitochondrion]
   Genes: Slc25a10

213. Malate:sulfate antiport, mitochondrial
   (S)-Malate [cytoplasm] + Sulfate [mitochondrion] ⇌ (S)-Malate [mitochondrion] + Sulfate [cytoplasm]
   Genes: Slc25a10

214. Citrate transport  mitochondrial
   Citrate [cytoplasm] + (S)-Malate [mitochondrion] ⇌ Citrate [mitochondrion] + (S)-Malate [cytoplasm]
   Genes: Slc25a1

215. Citrate transport  mitochondrial
   Citrate [cytoplasm] + Phosphoenolpyruvate [mitochondrion] ⇌ Citrate [mitochondrion] + Phosphoenolpyruvate [cytoplasm]
   Genes: Slc25a1

216. Mitochondrial Carrier (MC) TCDB:2.A.29.7.2
   Citrate [cytoplasm] + Succinate [mitochondrion] ⇌ Citrate [mitochondrion] + Succinate [cytoplasm]
   Genes: Slc25a1

217. Citrate transport  mitochondrial
   Citrate [cytoplasm] + Isocitric Acid [mitochondrion] ⇌ Citrate [mitochondrion] + Isocitric Acid [cytoplasm]
   Genes: Slc25a1

218. Mitochondrial Carrier (MC) TCDB:2.A.29.7.2
   Citrate [mitochondrion] + Oxalate [cytoplasm] ⇌ Citrate [cytoplasm] + Oxalate [mitochondrion]
   Genes: Slc25a1

219. Mitochondrial Carrier (MC) TCDB:2.A.29.7.2
   2-Oxoglutarate [mitochondrion] + Citrate [cytoplasm] + H+ [cytoplasm] → 2-Oxoglutarate [cytoplasm] + Citrate [mitochondrion] + H+ [mitochondrion]
   Genes: Slc25a1

220. Mitochondrial Carrier (MC) TCDB:2.A.29.2.7
   2-Oxoglutarate [cytoplasm] + Orthophosphate [mitochondrion] → 2-Oxoglutarate [mitochondrion] + Orthophosphate [cytoplasm]
   Genes: Slc25a10

221. Mitochondrial Carrier (MC) TCDB:2.A.29.7.2
   2-Oxoglutarate [mitochondrion] + H+ [cytoplasm] + Isocitric Acid [cytoplasm] → 2-Oxoglutarate [cytoplasm] + H+ [mitochondrion] + Isocitric Acid [mitochondrion]
   Genes: Slc25a1

222. Mitochondrial Carrier (MC) TCDB:2.A.29.2.1
   2-Oxoglutarate [mitochondrion] + Reduced Glutathione [cytoplasm] ⇌ 2-Oxoglutarate [cytoplasm] + Reduced Glutathione [mitochondrion]
   Genes: Slc25a11

223. Mitochondrial Carrier (MC) TCDB:2.A.29.2.7
   Reduced Glutathione [cytoplasm] + Orthophosphate [mitochondrion] ⇌ Reduced Glutathione [mitochondrion] + Orthophosphate [cytoplasm]
   Genes: Slc25a10

224. Dicarboxylate/tricarboxylate carrier (mal:icit), mitochondrial
   Isocitric Acid [mitochondrion] + (S)-Malate [cytoplasm] ⇌ Isocitric Acid [cytoplasm] + (S)-Malate [mitochondrion]
   Genes: Slc25a1

225. Mitochondrial Carrier (MC) TCDB:2.A.29.7.2
   Isocitric Acid [mitochondrion] + Succinate [cytoplasm] ⇌ Isocitric Acid [cytoplasm] + Succinate [mitochondrion]
   Genes: Slc25a1

226. Mitochondrial Carrier (MC) TCDB:2.A.29.7.2
   Isocitric Acid [mitochondrion] + Oxalate [cytoplasm] ⇌ Isocitric Acid [cytoplasm] + Oxalate [mitochondrion]
   Genes: Slc25a1

227. Mitochondrial Carrier (MC) TCDB:2.A.29.7.2
   H+ [cytoplasm] + Isocitric Acid [cytoplasm] + Succinate [mitochondrion] → H+ [mitochondrion] + Isocitric Acid [mitochondrion] + Succinate [cytoplasm]
   Genes: Slc25a1

228. Mitochondrial Carrier (MC) TCDB:2.A.29.7.2
   Isocitric Acid [mitochondrion] + Phosphoenolpyruvate [cytoplasm] → Isocitric Acid [cytoplasm] + Phosphoenolpyruvate [mitochondrion]
   Genes: Slc25a1

229. Mitochondrial Carrier (MC) TCDB:2.A.29.7.2
   H+ [cytoplasm] + Isocitric Acid [cytoplasm] + (S)-Malate [mitochondrion] → H+ [mitochondrion] + Isocitric Acid [mitochondrion] + (S)-Malate [cytoplasm]
   Genes: Slc25a1

230. Malate:sulfite antiport, mitochondrial
   (S)-Malate [cytoplasm] + Sulfite [mitochondrion] ⇌ (S)-Malate [mitochondrion] + Sulfite [cytoplasm]
   Genes: Slc25a10

231. Malate transport  mitochondrial
   (S)-Malate [cytoplasm] + Orthophosphate [mitochondrion] ⇌ (S)-Malate [mitochondrion] + Orthophosphate [cytoplasm]
   Genes: Slc25a10

232. Malate:thiosulfate antiport, mitochondrial
   (S)-Malate [cytoplasm] + Thiosulfate [mitochondrion] ⇌ (S)-Malate [mitochondrion] + Thiosulfate [cytoplasm]
   Genes: Slc25a10

233. Mitochondrial Carrier (MC) TCDB:2.A.29.7.2
   Cis-Aconitate [cytoplasm] + H+ [cytoplasm] + (S)-Malate [mitochondrion] → Cis-Aconitate [mitochondrion] + H+ [mitochondrion] + (S)-Malate [cytoplasm]
   Genes: Slc25a1

234. Dicarboxylate/tricarboxylate carrier (mal:oaa), mitochondrial
   (S)-Malate [mitochondrion] + Oxaloacetate [cytoplasm] ⇌ (S)-Malate [cytoplasm] + Oxaloacetate [mitochondrion]

235. HMR 4964
   Citrate [cytoplasm] + H+ [cytoplasm] + (S)-Malate [mitochondrion] → Citrate [mitochondrion] + H+ [mitochondrion] + (S)-Malate [cytoplasm]
   Genes: Slc25a1

236. HMR 4957
   Citrate [mitochondrion] → Citrate [cytoplasm]

237. Mitochondrial Carrier (MC) TCDB:2.A.29.7.2
   Citrate [cytoplasm] + H+ [cytoplasm] + Succinate [mitochondrion] → Citrate [mitochondrion] + H+ [mitochondrion] + Succinate [cytoplasm]
   Genes: Slc25a1

238. Mitochondrial Carrier (MC) TCDB:2.A.29.2.2
   Sulfite [mitochondrion] + Succinate [cytoplasm] ⇌ Sulfite [cytoplasm] + Succinate [mitochondrion]
   Genes: Slc25a10

239. Mitochondrial Carrier (MC) TCDB:2.A.29.7.2
   Citrate [cytoplasm] + H+ [cytoplasm] + Oxalate [mitochondrion] → Citrate [mitochondrion] + H+ [mitochondrion] + Oxalate [cytoplasm]
   Genes: Slc25a1

240. Mitochondrial Carrier (MC) TCDB:2.A.29.2.7
   Oxalate [cytoplasm] + Orthophosphate [mitochondrion] ⇌ Oxalate [mitochondrion] + Orthophosphate [cytoplasm]
   Genes: Slc25a10

241. Mitochondrial Carrier (MC) TCDB:2.A.29.7.2
   H+ [cytoplasm] + Isocitric Acid [cytoplasm] + Oxalate [mitochondrion] → H+ [mitochondrion] + Isocitric Acid [mitochondrion] + Oxalate [cytoplasm]
   Genes: Slc25a1

242. Mitochondrial Carrier (MC) TCDB:2.A.29.7.2
   Cis-Aconitate [cytoplasm] + H+ [cytoplasm] + Oxalate [mitochondrion] → Cis-Aconitate [mitochondrion] + H+ [mitochondrion] + Oxalate [cytoplasm]
   Genes: Slc25a1

243. NH3 mitochondrial transport
   Ammonium [cytoplasm] ⇌ Ammonium [mitochondrion]

244. Active transport
   Putrescine [mitochondrion] ⇌ Putrescine [cytoplasm]

245. Postulated transport reaction
   Thymine [cytoplasm] → Thymine [mitochondrion]

246. Postulated transport reaction
   3-Phospho-D-Glycerate [mitochondrion] → 3-Phospho-D-Glycerate [cytoplasm]

247. Facilitated diffusion
   Dgmp [mitochondrion] → Dgmp [cytoplasm]

248. Facilitated diffusion
   Folate [cytoplasm] → Folate [mitochondrion]

249. Facilitated diffusion
   Pantetheine [mitochondrion] ⇌ Pantetheine [cytoplasm]

250. Facilitated diffusion
   5,6-Dihydrothymine [mitochondrion] → 5,6-Dihydrothymine [cytoplasm]

251. Postulated transport reaction
   5Beta-Cholestane-3Alpha,7Alpha,26-Triol [mitochondrion] ⇌ 5Beta-Cholestane-3Alpha,7Alpha,26-Triol [cytoplasm]

252. Vesicular transport
   L-Tyrosine [cytoplasm] → L-Tyrosine [mitochondrion]

253. Facilitated diffusion
   Deoxythymidine-5'-Phosphate [cytoplasm] ⇌ Deoxythymidine-5'-Phosphate [mitochondrion]

254. Biosynthesis of Steroids Enzyme Catalyzed
   4Alpha-Methylzymosterol + 2 H2O → CO2 + 6 H+ + Zymosterol  (endoplasmic_reticulum)

255. Propanoyl-CoA transport, mitochondria
   Propanoyl Coenzyme A [cytoplasm] ⇌ Propanoyl Coenzyme A [mitochondrion]

256. Alanine transport from mitochondia to cytoplasm
   L-Alanine [cytoplasm] → L-Alanine [mitochondrion]

257. Transport reaction
   L-Serine [cytoplasm] → L-Serine [mitochondrion]

258. Methionine transport, mitochondria
   L-Methionine [cytoplasm] → L-Methionine [mitochondrion]

259. Transport reaction
   L-Cysteine [cytoplasm] → L-Cysteine [mitochondrion]

260. Transport reaction
   L-Threonine [cytoplasm] → L-Threonine [mitochondrion]

261. Postulated transport reaction
   Octadecenoyl Coenzyme A (N-C18:1 Coenzyme A) [cytoplasm] ⇌ Octadecenoyl Coenzyme A (N-C18:1 Coenzyme A) [mitochondrion]

262. Postulated transport reaction
   Palmitoleyl Coenzyme A [cytoplasm] ⇌ Palmitoleyl Coenzyme A [mitochondrion]

263. Major Facilitator(MFS) TCDB:2.A.1.4.7
   Glycerol 3-Phosphate [cytoplasm] + Orthophosphate [mitochondrion] → Glycerol 3-Phosphate [mitochondrion] + Orthophosphate [cytoplasm]
   Genes: Slc37a1

264. Postulated transport reaction
   L-Allysine [cytoplasm] + L-2-Aminoadipate [mitochondrion] ⇌ L-Allysine [mitochondrion] + L-2-Aminoadipate [cytoplasm]

265. Transport of 3aib D into mitochondria
   D-3-Amino-Isobutanoate [cytoplasm] ⇌ D-3-Amino-Isobutanoate [mitochondrion]

266. S Adenosyl L methionine reversible transport  mitochondrial
   S-Adenosyl-L-Methionine [cytoplasm] ⇌ S-Adenosyl-L-Methionine [mitochondrion]

267. S-Adenosyl-L-methionine reversible transport, mitochondrial
   S-Adenosyl-L-Homocysteine [mitochondrion] + S-Adenosyl-L-Methionine [cytoplasm] ⇌ S-Adenosyl-L-Homocysteine [cytoplasm] + S-Adenosyl-L-Methionine [mitochondrion]
   Genes: Slc25a26

268. S adenosyl L homocysteine reversible transport  mitochondrial
   S-Adenosyl-L-Homocysteine [cytoplasm] ⇌ S-Adenosyl-L-Homocysteine [mitochondrion]

269. Transport of dATP into mitochondria
   Deoxyadenosine Triphosphate [cytoplasm] → Deoxyadenosine Triphosphate [mitochondrion]

270. Transport of dCTP into mitochondria
   Deoxycytidine-5'-Triphosphate [cytoplasm] → Deoxycytidine-5'-Triphosphate [mitochondrion]

271. Transport of dGTP into mitochondria
   Deoxyguanosine-5'-Triphosphate [cytoplasm] → Deoxyguanosine-5'-Triphosphate [mitochondrion]

272. Dihydroxyacetone phosphate transport  mitochondrial
   Dihydroxyacetone Phosphate [mitochondrion] → Dihydroxyacetone Phosphate [cytoplasm]

273. Transport of dTTP into mitochondria
   Deoxythymidine-5'-Triphosphate [cytoplasm] → Deoxythymidine-5'-Triphosphate [mitochondrion]

274. Glutamate semi-aldehyde transport, mitochondrial
   L-Glutamate 5-Semialdehyde [mitochondrion] ⇌ L-Glutamate 5-Semialdehyde [cytoplasm]

275. Nad transport, mitochondrial
   NAD+ [cytoplasm] ⇌ NAD+ [mitochondrion]

276. Diphopshate transporter, mitochondrial
   Diphosphate [cytoplasm] ⇌ Diphosphate [mitochondrion]

277. Transport of ubiquinol into cytosol
   Ubiquinol-10 [mitochondrion] ⇌ Ubiquinol-10 [cytoplasm]

278. Transport of ubiquinone into mitochondria
   Ubiquinone-10 [cytoplasm] ⇌ Ubiquinone-10 [mitochondrion]

279. Intra-Cellular Transport of Acetyl-Glycine
   Acetyl-Glycine [mitochondrion] ⇌ Acetyl-Glycine [cytoplasm]

280. Intra-Cellular Transport of Acetyl-Threonine
   Acetyl-Threonine [mitochondrion] ⇌ Acetyl-Threonine [cytoplasm]

281. Transport of N-Acetylmethionine, Intracellular
   N-Acetylmethionine [cytoplasm] ⇌ N-Acetylmethionine [mitochondrion]

282. Transport of Prostaglandin A2, Intracellular
   Prostaglandin-A2 [mitochondrion] ⇌ Prostaglandin-A2 [cytoplasm]

283. Transport of L-Saccharopinate, Intracellular
   L-Saccharopinate [cytoplasm] ⇌ L-Saccharopinate [mitochondrion]

284. Transport of Acetyl Isoleucine, Intracellular
   Acetyl Isoleucine (Chemspider Id: 9964364) [mitochondrion] ⇌ Acetyl Isoleucine (Chemspider Id: 9964364) [cytoplasm]

285. Transport of Acetyl Leucine, Intracellular
   N-Acetylleucine [mitochondrion] ⇌ N-Acetylleucine [cytoplasm]

286. Transport of Acetyl Homoserine, Intracellular
   Acetylhomoserine [mitochondrion] ⇌ Acetylhomoserine [cytoplasm]

287. Glycolate transport, mitochondria
   Glycolate [cytoplasm] ⇌ Glycolate [mitochondrion]

288. Intracellular Transport for Benzoyl-Glycine
   N-Benzoylglycinate [mitochondrion] ⇌ N-Benzoylglycinate [cytoplasm]

289. Transport of Phenylacetylglycine, Mitochondrial
   Phenylacetylglycine [mitochondrion] ⇌ Phenylacetylglycine [cytoplasm]

290. Transport of Hexanoate (N-C6:0), Mitochondrial
   Hexanoate (N-C6:0) [mitochondrion] ⇌ Hexanoate (N-C6:0) [cytoplasm]

291. Phenylacetaldehyde transport  mitochondrial
   Phenylacetaldehyde [cytoplasm] ⇌ Phenylacetaldehyde [mitochondrion]

292. Intracellular Transport of Benzoate
   Benzoate [cytoplasm] ⇌ Benzoate [mitochondrion]

293. Transport of Phosphatidate, Mitochondrial
   Phosphatidate [cytoplasm] ⇌ Phosphatidate [mitochondrion]

294. 5,10-Methylenetetrahydrofolate transport from the cytosol to the mitochondria
   5,10-Methylenetetrahydrofolate [cytoplasm] ⇌ 5,10-Methylenetetrahydrofolate [mitochondrion]

295. Transport of 2-Methyl-3-Oxopropanoate, Mitochondrial
   2-Methyl-3-Oxopropanoate [cytoplasm] → 2-Methyl-3-Oxopropanoate [mitochondrion]

296. Transport of Methylmalonate, Mitochondrial
   Methylmalonate [mitochondrion] ⇌ Methylmalonate [cytoplasm]

297. Transport of 3-(4-Hydroxyphenyl)Lactate, Mitochondrial
   3-(4-Hydroxyphenyl)Lactate [cytoplasm] + H+ [cytoplasm] ⇌ 3-(4-Hydroxyphenyl)Lactate [mitochondrion] + H+ [mitochondrion]

298. Transport of 3-Hydroxy-Isobutyrate, Mitochondrial
   3-Hydroxy-2-Methylpropanoate [mitochondrion] → 3-Hydroxy-2-Methylpropanoate [cytoplasm]

299. Transport of 3-Hydroxypropionate, Mitochondrial
   3-Hydroxypropionate [cytoplasm] ⇌ 3-Hydroxypropionate [mitochondrion]

300. Transport of N-Acetyl-L-Glutamate, Mitochondrial
   N-Acetyl-L-Glutamate [cytoplasm] ⇌ N-Acetyl-L-Glutamate [mitochondrion]

301. Transport of Lipoamide, Mitochondrial
   H+ [mitochondrion] + Lipoamide [mitochondrion] ⇌ H+ [cytoplasm] + Lipoamide [cytoplasm]

302. Transport of L-Homoserine, Mitochondrial
   L-Homoserine [mitochondrion] ⇌ L-Homoserine [cytoplasm]

303. Transport of Phosphatidyl Glycerol Phosphate, Mitochondrial
   Phosphatidyl Glycerol Phosphate [mitochondrion] ⇌ Phosphatidyl Glycerol Phosphate [cytoplasm]

304. Transport of Prostaglandin E2, Mitochondrial
   Prostaglandin E2 [mitochondrion] ⇌ Prostaglandin E2 [cytoplasm]

305. Transport of Phosphatidylglycerol, Endoplasmatic Reticulum
   Phosphatidylglycerol [mitochondrion] ⇌ Phosphatidylglycerol [cytoplasm]

306. Formimidoyltransferase cyclodeaminase reversible, EC 4.3.1.4
   5-Formiminotetrahydrofolate + 2 H+ ⇌ 5,10-Methenyltetrahydrofolate + Ammonium  (cytoplasm)
   Genes: Ftcd

Subsystem: Transport, mitochondrial